lipid IVA biosynthesis in an organism or community that the file does not name
Subsystem of output_orthofinder_from_ec042 (PaulineGHG/aucomana), a genome-scale metabolic model of an organism or community that the file does not name. It holds 6 reactions and 6 genes.

1. acyl-[acyl-carrier-protein]--UDP-N-acetylglucos am ine O-acyltransferase (UDPNACETYLGLUCOSAMACYLTRANS-RXN)
   UDP-N-acetyl-α-D-glucosamine + a (3R)-3-hydroxytetradecanoyl-[acp] → UDP-3-O-[(3R)-3-hydroxymyristoyl]-N-acetyl-α-D-glucosamine + a soluble [acyl-carrier protein]  (cytosol)
   Genes: SF0171

2. UDP-3-O-[3-hydroxymyristoyl] N-acetylglucosamine deacetylase (UDPACYLGLCNACDEACETYL-RXN)
   UDP-3-O-[(3R)-3-hydroxymyristoyl]-N-acetyl-α-D-glucosamine + H2O → UDP-3-O-(3-hydroxymyristoyl)-α-D-glucosamine + acetate  (cytosol)
   Genes: SF0093

3. UDP-3-O-[3-hydroxymyristoyl] glucosamine N-acyltransferase (UDPHYDROXYMYRGLUCOSAMNACETYLTRANS-RXN)
   a (3R)-3-hydroxytetradecanoyl-[acp] + UDP-3-O-(3-hydroxymyristoyl)-α-D-glucosamine → UDP-2-N,3-O-bis[(3R)-3-hydroxytetradecanoyl]-α-D-glucosamine + a soluble [acyl-carrier protein] + H+  (cytosol)
   Genes: SF0169

4. lipid-A-disaccharide synthase (LIPIDADISACCHARIDESYNTH-RXN)
   lipid X (E. coli) + UDP-2-N,3-O-bis[(3R)-3-hydroxytetradecanoyl]-α-D-glucosamine → H+ + lipid A disaccharide (E. coli) + UDP  (cytosol)
   Genes: SF0172

5. tetraacyldisaccharide 4'-kinase (lipid A 4'-kinase) (TETRAACYLDISACC4KIN-RXN)
   lipid A disaccharide (E. coli) + ATP → H+ + lipid IVA (E. coli) + ADP  (cytosol)
   Genes: SF0911

6. UDP-2,3-diacylglucosamine hydrolase (LIPIDXSYNTHESIS-RXN)
   H2O + UDP-2-N,3-O-bis[(3R)-3-hydroxytetradecanoyl]-α-D-glucosamine → 2 H+ + lipid X (E. coli) + UMP  (cytosol)
   Genes: SF0455

Genes: SF0172, SF0455, SF0911, SF0093, SF0169, SF0171